One subsystem of BiGGr 562_61702, a genome-scale metabolic model of Escherichia coli (genome 562.61702): 9 reactions and 34 genes.
The model file names no subsystems; reactions are grouped by the subsystem or pathway that their identifiers have in BiGG, VMH, KEGG or MetaCyc, so a group may be only a fragment of its pathway.

1. acetate kinase, EC 2.7.2.1, 2.7.2.15
   acetate + ATP(4-) <-> acetyl phosphate(2-) + ADP(3-)  (cytosol)
   Genes: HBOKIJIA_02999 or HBOKIJIA_02556 or HBOKIJIA_03741

2. phosphotransacetylase, EC 2.3.1.8
   acetyl-CoA(4-) + phosphate <-> acetyl phosphate(2-) + coenzyme A(4-)  (cytosol)
   Genes: HBOKIJIA_03000 or HBOKIJIA_03149

3. acetaldehyde dehydrogenase (acetylating), EC 1.2.1.10
   acetaldehyde + coenzyme A(4-) + NAD(1-) <-> acetyl-CoA(4-) + hydron + NADH(2-)  (cytosol)
   Genes: HBOKIJIA_00923 or HBOKIJIA_01896

4. alcohol dehydrogenase (ethanol), EC 1.1.1.1, 1.1.1.71
   ethanol + NAD(1-) <-> acetaldehyde + hydron + NADH(2-)  (cytosol)
   Genes: HBOKIJIA_01896 or HBOKIJIA_02126

5. oxaloacetate decarboxylase, EC 1.1.1.38, 1.1.1.40, 4.1.1.3
   hydron + oxaloacetate(2-) -> CO2 + pyruvate  (cytosol)
   Genes: HBOKIJIA_02557

6. pyruvate formate lyase, EC 2.3.1.54
   coenzyme A(4-) + pyruvate -> acetyl-CoA(4-) + formate  (cytosol)
   Genes: (HBOKIJIA_01518 and HBOKIJIA_01519) or (HBOKIJIA_01518 and HBOKIJIA_03742) or (HBOKIJIA_00076 and HBOKIJIA_00077) or (HBOKIJIA_01518 and HBOKIJIA_01519 and HBOKIJIA_03280)

7. Formate-hydrogen lyase
   formate + hydron -> CO2 + dihydrogen  (cytosol)
   Genes: (HBOKIJIA_00214 and HBOKIJIA_03188 and HBOKIJIA_03186 and HBOKIJIA_03183 and HBOKIJIA_03178 and HBOKIJIA_03179 and HBOKIJIA_03185 and HBOKIJIA_03189 and HBOKIJIA_03187 and HBOKIJIA_03181 and HBOKIJIA_03176) or (HBOKIJIA_00214 and HBOKIJIA_03392 and HBOKIJIA_03393 and HBOKIJIA_03394 and HBOKIJIA_03390 and HBOKIJIA_03391 and HBOKIJIA_03389) Closed in the default model.

8. D-lactate dehydrogenase, EC 1.1.1.28
   (R)-lactate + NAD(1-) <-> hydron + NADH(2-) + pyruvate  (cytosol)
   Genes: HBOKIJIA_02227

9. acetyl-CoA synthetase, EC 6.2.1.1
   acetate + ATP(4-) + coenzyme A(4-) -> acetyl-CoA(4-) + adenosine 5'-monophosphate(2-) + diphosphate(3-)  (cytosol)
   Genes: HBOKIJIA_00203

Subsystem: Pyruvate metabolism